Model Exported from COBRA Toolbox (emilpaulitz/PCM): Purine metabolism
Organism: an organism or community that the file does not name
56 reactions and 25 genes.

1. 1-(5'-phosphoribosyl)-5-amino-4-(N-succinocarboxamide)-imidazole AMP-lyase (R04559_EXP_1), EC 4.3.2.2
   (2S)-2-[5-amino-1-(5-O-phosphonato-beta-D-ribosyl)imidazole-4-carboxamido]succinate + 1.829 prot_G00215 -> 5-amino-1-(5-phospho-D-ribosyl)imidazole-4-carboxamide + Fumarate  (chloroplast)
   Genes: ATTul_0_1G41480

2. 1-(5'-phosphoribosyl)-5-amino-4-(N-succinocarboxamide)-imidazole AMP-lyase (R04559_EXP_2), EC 4.3.2.2
   (2S)-2-[5-amino-1-(5-O-phosphonato-beta-D-ribosyl)imidazole-4-carboxamido]succinate + 1.85307 prot_G01001 -> 5-amino-1-(5-phospho-D-ribosyl)imidazole-4-carboxamide + Fumarate  (chloroplast)
   Genes: ATTul_0_4G26320

3. IMP_L-Aspartate ligase (IMPAL_h), EC 6.3.4.4
   Aspartate + Inosine 5-Monophosphate + Guanosine triphosphate + 2.22742 prot_G00809 -> Orthophosphate + 2 H+, proton + adenylo-succinate + Guanosine diphosphate  (chloroplast)
   Genes: ATTul_0_3G52420

4. AMP aminohydrolase (R00181), EC 3.5.4.17, 3.5.4.6
   Adenosine 5-monophosphate + H2O, water + H+, proton + 0.447474 prot_standard -> Inosine 5-Monophosphate + Ammonia  (chloroplast)
   Note: Evidence and GPR from Uniprot or BRENDA

5. IMP 1,2-hydrolase (decyclizing) (R01127), EC 3.5.4.10
   H2O, water + Inosine 5-Monophosphate + 1.74974 prot_G00549 -> 5-Formamidoimidazole-4-carboxamide ribotide  (chloroplast)
   Genes: ATTul_0_2G34020

6. IMP 1,2-hydrolase (decyclizing) (reversible) (R01127_REV), EC 3.5.4.10
   5-Formamidoimidazole-4-carboxamide ribotide + 1.74974 prot_G00549 -> H2O, water + Inosine 5-Monophosphate  (chloroplast)
   Genes: ATTul_0_2G34020

7. ATP pyrophosphohydrolase (R00087), EC 3.1.4.1, 3.6.1.8, 3.6.1.9
   H2O, water + Adenosine 5-triphosphate + 0.447474 prot_standard -> Adenosine 5-monophosphate + Diphosphate, Pyrophosphate + H+, proton  (chloroplast)

8. ATP:AMP phosphotransferase (R00127), EC 2.7.4.3
   Adenosine 5-monophosphate + Adenosine 5-triphosphate + 0.0174127 prot_G01503 -> 2 Adenosine 5-diphosphate  (chloroplast)
   Genes: ATTul_0_5G35390

9. ATP:AMP phosphotransferase (reversible) (R00127_REV), EC 2.7.4.3
   2 Adenosine 5-diphosphate + 0.0174127 prot_G01503 -> Adenosine 5-monophosphate + Adenosine 5-triphosphate  (chloroplast)
   Genes: ATTul_0_5G35390

10. adenosine 5'-monophosphate phosphohydrolase (R00183), EC 3.1.3.5
   Adenosine 5-monophosphate + H2O, water + 0.447474 prot_standard -> Orthophosphate + Adenosine  (chloroplast)
   Note: Evidence and GPR from Uniprot or BRENDA

11. ATP:adenosine 5'-phosphotransferase (R00185), EC 2.7.1.20
   Adenosine 5-triphosphate + Adenosine + 0.447474 prot_standard -> Adenosine 5-monophosphate + Adenosine 5-diphosphate + H+, proton  (chloroplast)
   Note: Evidence and GPR from Uniprot or BRENDA

12. AMP:diphosphate phospho-D-ribosyltransferase (R00190), EC 2.4.2.7
   Adenosine 5-monophosphate + Diphosphate, Pyrophosphate + 0.0271564 prot_P31166 -> Adenine + 5-Phosphoribosyl 1-pyrophosphate  (chloroplast)
   Genes: At1g27450

13. AMP:diphosphate phospho-D-ribosyltransferase (reversible) (R00190_REV), EC 2.4.2.7
   Adenine + 5-Phosphoribosyl 1-pyrophosphate + 0.785876 prot_P31166 -> Adenosine 5-monophosphate + Diphosphate, Pyrophosphate  (chloroplast)
   Genes: At1g27450

14. guanosine-3',5'-bis(diphosphate) 3'-diphosphohydrolase (reversible) (R00336_REV), EC 3.1.7.2
   Diphosphate, Pyrophosphate + H+, proton + Guanosine diphosphate + 0.447474 prot_standard -> H2O, water + Guanosine 3',5'-bis(diphosphate)  (chloroplast)
   Note: Evidence and GPR from Uniprot or BRENDA

15. GTP phosphohydrolase (R00335), EC 3.6.1.5, 3.6.5.1, 3.6.5.2, 3.6.5.3
   H2O, water + Guanosine triphosphate + 0.447474 prot_standard -> Orthophosphate + H+, proton + Guanosine diphosphate  (chloroplast)
   Note: Imported from aragem model, gpr from Uniprot

16. ATP:GMP phosphotransferase (reversible) (R00332_REV), EC 2.7.4.8
   Adenosine 5-diphosphate + 2 H+, proton + Guanosine diphosphate + 0.126103 prot_Q94JM2 -> Adenosine 5-triphosphate + GMP  (chloroplast)
   Genes: At3g06200
   Note: Imported from aragem model, gpr from Uniprot

17. ATP:GDP phosphotransferase (R00330), EC 2.7.4.6
   Adenosine 5-triphosphate + Guanosine diphosphate + 0.00284732 prot_G01488 -> Adenosine 5-diphosphate + Guanosine triphosphate  (chloroplast)
   Genes: ATTul_0_5G61530

18. ATP:IDP phosphotransferase (reversible) (R00722_REV), EC 2.7.4.6
   Adenosine 5-diphosphate + ITP + 0.00284732 prot_G01488 -> Adenosine 5-triphosphate + H+, proton + IDP  (chloroplast)
   Genes: ATTul_0_5G61530

19. ATP:GMP phosphotransferase (R00332), EC 2.7.4.8
   Adenosine 5-triphosphate + GMP + 0.126103 prot_Q94JM2 -> Adenosine 5-diphosphate + 2 H+, proton + Guanosine diphosphate  (chloroplast)
   Genes: At3g06200
   Note: Imported from aragem model, gpr from Uniprot

20. 2'-deoxyadenosine 5'-diphosphate:oxidized-thioredoxin 2'-oxidoreductase (R02017), EC 1.17.4.1
   Adenosine 5-diphosphate + Thioredoxin + 0.447474 prot_standard -> H2O, water + dADP + Thioredoxin disulfide  (chloroplast)
   Note: Evidence and GPR from Uniprot or BRENDA

21. guanosine-3',5'-bis(diphosphate) 3'-diphosphohydrolase (R00336), EC 3.1.7.2
   H2O, water + Guanosine 3',5'-bis(diphosphate) + 0.447474 prot_standard -> Diphosphate, Pyrophosphate + H+, proton + Guanosine diphosphate  (chloroplast)
   Note: Evidence and GPR from Uniprot or BRENDA

22. 5-phosphoribosylamine:diphosphate phospho-alpha-D-ribosyltransferase (glutamate-amidating) (R01072_EXP_1), EC 2.4.2.14
   Diphosphate, Pyrophosphate + Glutamate + 5-phospho-beta-D-ribosylaminium + 0.00688849 prot_G00492 -> H2O, water + Glutamine + 5-Phosphoribosyl 1-pyrophosphate  (chloroplast)
   Genes: ATTul_0_2G16840

23. ADP-ribose ribophosphohydrolase (R01054_EXP_1), EC 3.6.1.13, 3.6.1.21, 3.6.1.53
   H2O, water + ADP-ribose + 71.2824 prot_P93740 -> Adenosine 5-monophosphate + 4 H+, proton + D-Ribose 5-phosphate  (chloroplast)
   Genes: At2g42070
   Note: Imported from aragem model, gpr from Uniprot

24. ATP:adenylylsulfate 3'-phosphotransferase (R00509_EXP_1), EC 2.7.1.25
   Adenosine 5-triphosphate + 3 H+, proton + Adenosine 5-phosphosulfate + 0.165483 prot_Q43295 -> Adenosine 5-diphosphate + 3'-Phosphoadenylyl sulfate  (chloroplast)
   Genes: At2g14750
   Note: Imported from aragem model, gpr from Uniprot

25. ATP:adenylylsulfate 3'-phosphotransferase (R00509_EXP_2), EC 2.7.1.25
   Adenosine 5-triphosphate + 3 H+, proton + Adenosine 5-phosphosulfate + 0.17765 prot_O49196 -> Adenosine 5-diphosphate + 3'-Phosphoadenylyl sulfate  (chloroplast)
   Genes: At4g39940
   Note: Imported from aragem model, gpr from Uniprot

26. ATP:adenylylsulfate 3'-phosphotransferase (R00509_EXP_3), EC 2.7.1.25
   Adenosine 5-triphosphate + 3 H+, proton + Adenosine 5-phosphosulfate + 0.18925 prot_Q84JF0 -> Adenosine 5-diphosphate + 3'-Phosphoadenylyl sulfate  (chloroplast)
   Genes: At5g67520
   Note: Imported from aragem model, gpr from Uniprot

27. ATP:IDP phosphotransferase (R00722), EC 2.7.4.6
   Adenosine 5-triphosphate + H+, proton + IDP + 0.00284732 prot_G01488 -> Adenosine 5-diphosphate + ITP  (chloroplast)
   Genes: ATTul_0_5G61530

28. D-Ribose 1,5-phosphomutase (reversible) (R01057_REV), EC 5.4.2.2
   2 H+, proton + D-Ribose 5-phosphate + 0.0474518 prot_Q9SCY0 -> alpha-D-Ribose 1-phosphate  (chloroplast)
   Genes: At5g51820

29. D-Ribose 1,5-phosphomutase (R01057), EC 5.4.2.2
   alpha-D-Ribose 1-phosphate + 0.0474518 prot_Q9SCY0 -> 2 H+, proton + D-Ribose 5-phosphate  (chloroplast)
   Genes: At5g51820

30. IMP:NAD+ oxidoreductase (R01130), EC 1.1.1.205
   H2O, water + H+, proton + Inosine 5-Monophosphate + NAD+ + 0.447474 prot_standard -> NADH + Xanthosine 5'-phosphate  (chloroplast)
   Note: Evidence and GPR from Uniprot or BRENDA

31. IMP:NAD+ oxidoreductase (reversible) (R01130_REV), EC 1.1.1.205
   NADH + Xanthosine 5'-phosphate + 0.447474 prot_standard -> H2O, water + H+, proton + Inosine 5-Monophosphate + NAD+  (chloroplast)
   Note: Evidence and GPR from Uniprot or BRENDA

32. ADP-ribose ribophosphohydrolase (R01054_EXP_2), EC 3.6.1.13, 3.6.1.21, 3.6.1.53
   H2O, water + ADP-ribose + 79.2917 prot_Q9SZ63 -> Adenosine 5-monophosphate + 4 H+, proton + D-Ribose 5-phosphate  (chloroplast)
   Genes: At4g11980
   Note: Imported from aragem model, gpr from Uniprot

33. ATP:guanosine 5'-phosphotransferase (R01228), EC 2.7.1.73
   Adenosine 5-triphosphate + H+, proton + Guanosine + 0.447474 prot_standard -> Adenosine 5-diphosphate + GMP  (chloroplast)
   Note: Evidence and GPR from Uniprot or BRENDA

34. guanosine 5'-monophosphate phosphohydrolase (R01227), EC 3.1.3.5
   H2O, water + GMP + 0.447474 prot_standard -> Orthophosphate + 2 H+, proton + Guanosine  (chloroplast)
   Note: Evidence and GPR from Uniprot or BRENDA

35. ATP:dGDP phosphotransferase (R01857_EXP_1), EC 2.7.4.6
   Adenosine 5-triphosphate + H+, proton + dGDP + 0.00342846 prot_O49203 -> Adenosine 5-diphosphate + dGTP  (chloroplast)
   Genes: At4g11010

36. ATP:dGDP phosphotransferase (R01857_EXP_2), EC 2.7.4.6
   Adenosine 5-triphosphate + H+, proton + dGDP + 0.00343365 prot_Q8LAH8 -> Adenosine 5-diphosphate + dGTP  (chloroplast)
   Genes: At4g23900

37. ATP:dGDP phosphotransferase (R01857_EXP_3), EC 2.7.4.6
   Adenosine 5-triphosphate + H+, proton + dGDP + 0.00340394 prot_O64903 -> Adenosine 5-diphosphate + dGTP  (chloroplast)
   Genes: At5g63310

38. 2'-deoxyguanosine 5'-diphosphate:oxidized-thioredoxin 2'-oxidoreductase (R02019), EC 1.17.4.1
   3 H+, proton + Thioredoxin + Guanosine diphosphate + 0.447474 prot_standard -> H2O, water + Thioredoxin disulfide + dGDP  (chloroplast)
   Note: Evidence and GPR from Uniprot or BRENDA

39. 5-phosphoribosylamine:diphosphate phospho-alpha-D-ribosyltransferase (glutamate-amidating) (reversible) (R01072_REV_EXP_1), EC 2.4.2.14
   H2O, water + Glutamine + 5-Phosphoribosyl 1-pyrophosphate + 0.00688849 prot_G00492 -> Diphosphate, Pyrophosphate + Glutamate + 5-phospho-beta-D-ribosylaminium  (chloroplast)
   Genes: ATTul_0_2G16840

40. 5-phosphoribosylamine:diphosphate phospho-alpha-D-ribosyltransferase (glutamate-amidating) (R01072_EXP_2), EC 2.4.2.14
   Diphosphate, Pyrophosphate + Glutamate + 5-phospho-beta-D-ribosylaminium + 0.00679554 prot_G01084 -> H2O, water + Glutamine + 5-Phosphoribosyl 1-pyrophosphate  (chloroplast)
   Genes: ATTul_0_4G42350

41. 5-phosphoribosylamine:diphosphate phospho-alpha-D-ribosyltransferase (glutamate-amidating) (reversible) (R01072_REV_EXP_2), EC 2.4.2.14
   H2O, water + Glutamine + 5-Phosphoribosyl 1-pyrophosphate + 0.00679554 prot_G01084 -> Diphosphate, Pyrophosphate + Glutamate + 5-phospho-beta-D-ribosylaminium  (chloroplast)
   Genes: ATTul_0_4G42350

42. 5-phosphoribosylamine:diphosphate phospho-alpha-D-ribosyltransferase (glutamate-amidating) (R01072_EXP_3), EC 2.4.2.14
   Diphosphate, Pyrophosphate + Glutamate + 5-phospho-beta-D-ribosylaminium + 0.00647583 prot_G01197 -> H2O, water + Glutamine + 5-Phosphoribosyl 1-pyrophosphate  (chloroplast)
   Genes: ATTul_0_4G46350

43. 5-phosphoribosylamine:diphosphate phospho-alpha-D-ribosyltransferase (glutamate-amidating) (reversible) (R01072_REV_EXP_3), EC 2.4.2.14
   H2O, water + Glutamine + 5-Phosphoribosyl 1-pyrophosphate + 0.00647583 prot_G01197 -> Diphosphate, Pyrophosphate + Glutamate + 5-phospho-beta-D-ribosylaminium  (chloroplast)
   Genes: ATTul_0_4G46350

44. xanthosine-5'-phosphate:L-glutamine amido-ligase (AMP-forming) (R01231), EC 6.3.5.2
   H2O, water + Adenosine 5-triphosphate + Glutamine + Xanthosine 5'-phosphate + 0.447474 prot_standard -> Adenosine 5-monophosphate + Diphosphate, Pyrophosphate + Glutamate + 2 H+, proton + GMP  (chloroplast)
   Note: Evidence and GPR from Uniprot or BRENDA

45. 1-(5-phospho-D-ribosyl)-5-amino-4-imidazolecarboxylate carboxy-lyase (R04209), EC 4.1.1.21
   H+, proton + 5-amino-1-(5-phosphonato-D-ribosyl)imidazolium-4-carboxylate + 0.209747 prot_G00468 -> 5-Aminoimidazole ribonucleotide + CO2, carbon dioxide  (chloroplast)
   Genes: ATTul_0_2G36560

46. 1-(5-phospho-D-ribosyl)-5-amino-4-imidazolecarboxylate carboxy-lyase (reversible) (R04209_REV), EC 4.1.1.21
   5-Aminoimidazole ribonucleotide + CO2, carbon dioxide + 0.209747 prot_G00468 -> H+, proton + 5-amino-1-(5-phosphonato-D-ribosyl)imidazolium-4-carboxylate  (chloroplast)
   Genes: ATTul_0_2G36560

47. rxn01375 (R01885), EC 3.6.1.21
   H2O, water + ADP-ribose + 1.50063 prot_Q9SZ63 -> Adenosine 5-monophosphate + 2 H+, proton + alpha-D-Ribose 1-phosphate  (chloroplast)
   Genes: At4g11980
   Note: Imported from aragem model, gpr from Uniprot

48. xanthosine-5'-phosphate:ammonia ligase (AMP-forming) (R01230), EC 6.3.5.2
   Adenosine 5-triphosphate + Xanthosine 5'-phosphate + Ammonia + 0.447474 prot_standard -> Adenosine 5-monophosphate + Diphosphate, Pyrophosphate + 2 H+, proton + GMP  (chloroplast)
   Note: Evidence and GPR from Uniprot or BRENDA

49. ATP:dADP phosphotransferase (R01137), EC 2.7.4.6
   Adenosine 5-triphosphate + dADP + 0.00284732 prot_G01488 -> Adenosine 5-diphosphate + dATP  (chloroplast)
   Genes: ATTul_0_5G61530

50. ATP:GTP 3'-diphosphotransferase (R00429_EXP_1), EC 2.7.6.5
   Adenosine 5-triphosphate + Guanosine triphosphate + 0.174355 prot_Q9SYH1 -> Adenosine 5-monophosphate + Guanosine 3'-diphosphate 5'-triphosphate  (chloroplast)
   Genes: At1g54130
   Note: Imported from aragem model, gpr from Uniprot

51. ATP:GTP 3'-diphosphotransferase (R00429_EXP_2), EC 2.7.6.5
   Adenosine 5-triphosphate + Guanosine triphosphate + 0.172887 prot_Q9LVJ3 -> Adenosine 5-monophosphate + Guanosine 3'-diphosphate 5'-triphosphate  (chloroplast)
   Genes: At3g14050
   Note: Imported from aragem model, gpr from Uniprot

52. ATP:GTP 3'-diphosphotransferase (R00429_EXP_3), EC 2.7.6.5
   Adenosine 5-triphosphate + Guanosine triphosphate + 0.145621 prot_Q84R11 -> Adenosine 5-monophosphate + Guanosine 3'-diphosphate 5'-triphosphate  (chloroplast)
   Genes: At3g17470
   Note: Imported from aragem model, gpr from Uniprot

53. ATP:GTP 3'-diphosphotransferase (R00429_EXP_4), EC 2.7.6.5
   Adenosine 5-triphosphate + Guanosine triphosphate + 0.215857 prot_F4JHA2 -> Adenosine 5-monophosphate + Guanosine 3'-diphosphate 5'-triphosphate  (chloroplast)
   Genes: At4g02260
   Note: Imported from aragem model, gpr from Uniprot

54. formate:N1-(5-phospho-beta-D-ribosyl)glycinamide ligase (ADP-forming) (R06974), EC 6.3.1.21
   Adenosine 5-triphosphate + Formate + 5-phosphoribosylglycineamide + 0.447474 prot_standard -> Adenosine 5-diphosphate + Orthophosphate + H+, proton + 5-phosphoribosyl-formylglycinamide  (chloroplast)
   Note: Evidence and GPR from Uniprot or BRENDA

55. N6-(1,2-dicarboxyethyl)AMP AMP-lyase (fumarate-forming) (R01083_EXP_1), EC 4.3.2.2
   adenylo-succinate + 1.829 prot_G00215 -> Adenosine 5-monophosphate + Fumarate  (chloroplast)
   Genes: ATTul_0_1G41480

56. N6-(1,2-dicarboxyethyl)AMP AMP-lyase (fumarate-forming) (R01083_EXP_2), EC 4.3.2.2
   adenylo-succinate + 1.85307 prot_G01001 -> Adenosine 5-monophosphate + Fumarate  (chloroplast)
   Genes: ATTul_0_4G26320